Membrane Lipid Metabolism in an organism or community that the file does not name
Subsystem of salu_target_model_sco (kaist-sbml/gem), a genome-scale metabolic model of an organism or community that the file does not name. It holds 45 reactions and 54 genes.

1. acetyl-CoA acyltransferase (hexadecanoyl-CoA) (r)
   Coenzyme A + 3-Oxooctadecanoyl-CoA <-> Palmitoyl-CoA (n-C16:0CoA) + Acetyl-CoA  (cytoplasm)
   Genes: DC74_3526 or DC74_6063 or DC74_2809 or DC74_5533 or DC74_6070 or DC74_6741 or DC74_7430 or DC74_3526 or DC74_6063 or DC74_2809 or DC74_5533 or DC74_6070 or DC74_7430

2. acetyl-CoA C-acetyltransferase, EC 2.3.1.9
   2 Acetyl-CoA <-> Acetoacetyl-CoA + Coenzyme A  (cytoplasm)
   Genes: DC74_3526 or DC74_6063 or DC74_2809 or DC74_5533 or DC74_6070 or DC74_6741 or DC74_7430 or DC74_3526 or DC74_6063 or DC74_2809 or DC74_5533 or DC74_6070 or DC74_6741 or DC74_7430 or DC74_3526 or DC74_6063 or DC74_2809 or DC74_5533 or DC74_6070 or DC74_6741 or DC74_7430

3. 3-hydroxyacyl-CoA dehydrogenase (acetoacetyl-CoA), EC 1.1.1.35
   H+ + Acetoacetyl-CoA + Nicotinamide adenine dinucleotide - reduced <-> Nicotinamide adenine dinucleotide + (S)-3-Hydroxybutanoyl-CoA  (cytoplasm)
   Genes: DC74_2044 or DC74_4161 or DC74_6489 or DC74_6742 or DC74_8036 or DC74_5521 or DC74_6062

4. acetyl-CoA C-acyltransferase (butanoyl-CoA) (r), EC 2.3.1.16, 2.3.1.9
   Butanoyl-CoA + Acetyl-CoA <-> 3-Oxohexanoyl-CoA + Coenzyme A  (cytoplasm)
   Genes: DC74_3526 or DC74_6063 or DC74_2809 or DC74_5533 or DC74_6070 or DC74_6741 or DC74_7430 or DC74_3526 or DC74_6063 or DC74_2809 or DC74_5533 or DC74_6070 or DC74_7430

5. 3-hydroxyacyl-CoA dehydrogenase (3-oxohexanoyl-CoA), EC 1.1.1.211, 1.1.1.35
   H+ + Nicotinamide adenine dinucleotide - reduced + 3-Oxohexanoyl-CoA <-> (S)-3-Hydroxyhexanoyl-CoA + Nicotinamide adenine dinucleotide  (cytoplasm)
   Genes: DC74_2044 or DC74_4161 or DC74_6489 or DC74_6742 or DC74_8036 or DC74_5521 or DC74_6062

6. 3-hydroxyacyl-CoA dehydratase (3-hydroxyhexanoyl-CoA), EC 4.2.1.17, 4.2.1.74
   (S)-3-Hydroxyhexanoyl-CoA <-> H2O + trans-Hex-2-enoyl-CoA  (cytoplasm)
   Genes: DC74_2044 or DC74_4161 or DC74_6489 or DC74_6742 or DC74_8036 or DC74_5521 or DC74_6062

7. acyl-CoA dehydrogenase (hexanoyl-CoA), EC 1.3.99.3
   Hexanoyl-CoA (n-C6:0CoA) + Flavin adenine dinucleotide oxidized <-> Flavin adenine dinucleotide reduced + trans-Hex-2-enoyl-CoA  (cytoplasm)
   Genes: DC74_2190 or DC74_6483 or DC74_2173 or DC74_3256 or DC74_5779 or DC74_5987 or DC74_3493 or DC74_7293 or DC74_6740 or DC74_7101 or DC74_8038 or DC74_4854 or DC74_6808 or DC74_2240 or DC74_2190 or DC74_742 or DC74_6483 or DC74_3251 or DC74_3256 or DC74_660

8. acetyl-CoA C-acyltransferase (hexanoyl-CoA) (r), EC 2.3.1.9
   Hexanoyl-CoA (n-C6:0CoA) + Acetyl-CoA <-> 3-Oxooctanoyl-CoA + Coenzyme A  (cytoplasm)
   Genes: DC74_3526 or DC74_6063 or DC74_2809 or DC74_5533 or DC74_6070 or DC74_6741 or DC74_7430 or DC74_3526 or DC74_6063 or DC74_2809 or DC74_5533 or DC74_6070 or DC74_7430

9. 3-hydroxyacyl-CoA dehydrogenase (3-oxooctanoyl-CoA), EC 1.1.1.211, 1.1.1.35
   3-Oxooctanoyl-CoA + H+ + Nicotinamide adenine dinucleotide - reduced <-> (S)-3-Hydroxyoctanoyl-CoA + Nicotinamide adenine dinucleotide  (cytoplasm)
   Genes: DC74_2044 or DC74_4161 or DC74_6489 or DC74_6742 or DC74_8036 or DC74_5521 or DC74_6062

10. 3-hydroxyacyl-CoA dehydratase (3-hydroxyoctanoyl-CoA), EC 4.2.1.17, 4.2.1.74
   (S)-3-Hydroxyoctanoyl-CoA <-> H2O + trans-Oct-2-enoyl-CoA  (cytoplasm)
   Genes: DC74_2044 or DC74_4161 or DC74_6489 or DC74_6742 or DC74_8036 or DC74_5521 or DC74_6062

11. acyl-CoA dehydrogenase (octanoyl-CoA), EC 1.3.3.6, 1.3.8.7, 1.3.8.8
   Flavin adenine dinucleotide oxidized + Octanoyl-CoA (n-C8:0CoA) <-> trans-Oct-2-enoyl-CoA + Flavin adenine dinucleotide reduced  (cytoplasm)
   Genes: DC74_2190 or DC74_6483 or DC74_2173 or DC74_3256 or DC74_5779 or DC74_5987 or DC74_3493 or DC74_7293 or DC74_6740 or DC74_7101 or DC74_8038 or DC74_4854 or DC74_6808 or DC74_2240 or DC74_2190 or DC74_742 or DC74_6483 or DC74_3251 or DC74_3256 or DC74_660

12. acetyl-CoA C-acyltransferase (octanoyl-CoA) (r), EC 2.3.1.16, 2.3.1.9
   Acetyl-CoA + Octanoyl-CoA (n-C8:0CoA) <-> 3-Oxodecanoyl-CoA + Coenzyme A  (cytoplasm)
   Genes: DC74_3526 or DC74_6063 or DC74_2809 or DC74_5533 or DC74_6070 or DC74_6741 or DC74_7430 or DC74_3526 or DC74_6063 or DC74_2809 or DC74_5533 or DC74_6070 or DC74_7430

13. 3-hydroxyacyl-CoA dehydrogenase (3-oxodecanoyl-CoA), EC 1.1.1.211, 1.1.1.35
   H+ + Nicotinamide adenine dinucleotide - reduced + 3-Oxodecanoyl-CoA <-> (S)-3-Hydroxydecanoyl-CoA + Nicotinamide adenine dinucleotide  (cytoplasm)
   Genes: DC74_2044 or DC74_4161 or DC74_6489 or DC74_6742 or DC74_8036 or DC74_5521 or DC74_6062

14. 3-hydroxyacyl-CoA dehydratase (3-hydroxydecanoyl-CoA), EC 4.2.1.17, 4.2.1.74
   (S)-3-Hydroxydecanoyl-CoA <-> trans-Dec-2-enoyl-CoA + H2O  (cytoplasm)
   Genes: DC74_2044 or DC74_4161 or DC74_6489 or DC74_6742 or DC74_8036 or DC74_5521 or DC74_6062

15. acyl-CoA dehydrogenase (decanoyl-CoA), EC 1.3.99.3
   Flavin adenine dinucleotide oxidized + Decanoyl-CoA (n-C10:0CoA) <-> Flavin adenine dinucleotide reduced + trans-Dec-2-enoyl-CoA  (cytoplasm)
   Genes: DC74_2190 or DC74_6483 or DC74_2173 or DC74_3256 or DC74_5779 or DC74_5987 or DC74_3493 or DC74_7293 or DC74_6740 or DC74_7101 or DC74_8038 or DC74_4854 or DC74_6808 or DC74_2240 or DC74_2190 or DC74_742 or DC74_6483 or DC74_3251 or DC74_3256 or DC74_660

16. acetyl-CoA C-acyltransferase (decanoyl-CoA) (r), EC 2.3.1.9
   Acetyl-CoA + Decanoyl-CoA (n-C10:0CoA) <-> 3-Oxododecanoyl-CoA + Coenzyme A  (cytoplasm)
   Genes: DC74_3526 or DC74_6063 or DC74_2809 or DC74_5533 or DC74_6070 or DC74_6741 or DC74_7430 or DC74_3526 or DC74_6063 or DC74_2809 or DC74_5533 or DC74_6070 or DC74_7430

17. 3-hydroxyacyl-CoA dehydrogenase (3-oxododecanoyl-CoA), EC 1.1.1.211, 1.1.1.35
   H+ + Nicotinamide adenine dinucleotide - reduced + 3-Oxododecanoyl-CoA <-> Nicotinamide adenine dinucleotide + (S)-3-Hydroxydodecanoyl-CoA  (cytoplasm)
   Genes: DC74_2044 or DC74_4161 or DC74_6489 or DC74_6742 or DC74_8036 or DC74_5521 or DC74_6062

18. 3-hydroxyacyl-CoA dehydratase (3-hydroxydodecanoyl-CoA), EC 4.2.1.17, 4.2.1.74
   (S)-3-Hydroxydodecanoyl-CoA <-> H2O + trans-Dodec-2-enoyl-CoA  (cytoplasm)
   Genes: DC74_2044 or DC74_4161 or DC74_6489 or DC74_6742 or DC74_8036 or DC74_5521 or DC74_6062

19. acyl-CoA dehydrogenase (dodecanoyl-CoA), EC 1.3.3.6, 1.3.8.7, 1.3.8.8
   Dodecanoyl-CoA (n-C12:0CoA) + Flavin adenine dinucleotide oxidized <-> Flavin adenine dinucleotide reduced + trans-Dodec-2-enoyl-CoA  (cytoplasm)
   Genes: DC74_2190 or DC74_6483 or DC74_2173 or DC74_3256 or DC74_5779 or DC74_5987 or DC74_3493 or DC74_7293 or DC74_6740 or DC74_7101 or DC74_8038 or DC74_4854 or DC74_6808 or DC74_2240 or DC74_2190 or DC74_742 or DC74_6483 or DC74_3251 or DC74_3256 or DC74_660

20. acetyl-CoA C-acyltransferase (dodecanoyl-CoA) (r), EC 2.3.1.16, 2.3.1.9
   Dodecanoyl-CoA (n-C12:0CoA) + Acetyl-CoA <-> 3-Oxotetradecanoyl-CoA + Coenzyme A  (cytoplasm)
   Genes: DC74_3526 or DC74_6063 or DC74_2809 or DC74_5533 or DC74_6070 or DC74_6741 or DC74_7430 or DC74_3526 or DC74_6063 or DC74_2809 or DC74_5533 or DC74_6070 or DC74_7430

21. 3-hydroxyacyl-CoA dehydrogenase (3-oxotetradecanoyl-CoA), EC 1.1.1.211, 1.1.1.35
   3-Oxotetradecanoyl-CoA + H+ + Nicotinamide adenine dinucleotide - reduced <-> Nicotinamide adenine dinucleotide + (S)-3-Hydroxytetradecanoyl-CoA  (cytoplasm)
   Genes: DC74_2044 or DC74_4161 or DC74_6489 or DC74_6742 or DC74_8036 or DC74_5521 or DC74_6062

22. 3-hydroxyacyl-CoA dehydratase (3-hydroxytetradecanoyl-CoA), EC 4.2.1.17, 4.2.1.74
   (S)-3-Hydroxytetradecanoyl-CoA <-> H2O + trans-Tetradec-2-enoyl-CoA  (cytoplasm)
   Genes: DC74_2044 or DC74_4161 or DC74_6489 or DC74_6742 or DC74_8036 or DC74_5521 or DC74_6062

23. acyl-CoA dehydrogenase (tetradecanoyl-CoA), EC 1.3.3.6, 1.3.8.7, 1.3.8.8
   Flavin adenine dinucleotide oxidized + Tetradecanoyl-CoA (n-C14:0CoA) <-> Flavin adenine dinucleotide reduced + trans-Tetradec-2-enoyl-CoA  (cytoplasm)
   Genes: DC74_2190 or DC74_6483 or DC74_2173 or DC74_3256 or DC74_5779 or DC74_5987 or DC74_3493 or DC74_7293 or DC74_6740 or DC74_7101 or DC74_8038 or DC74_4854 or DC74_6808 or DC74_2240 or DC74_2190 or DC74_742 or DC74_6483 or DC74_3251 or DC74_3256 or DC74_660

24. 3-cis-2-trans-enoyl-CoA isomerase, EC 5.3.3.8
   Tetradecenoyl-CoA (n-C14:1CoA) <-> trans-Tetradec-2-enoyl-CoA  (cytoplasm)
   Genes: DC74_2044 or DC74_4161 or DC74_6489 or DC74_6742 or DC74_8036 or DC74_5521 or DC74_6062

25. acetyl-CoA C-acyltransferase (tetradecanoyl-CoA) (r), EC 2.3.1.155, 2.3.1.16, 2.3.1.9
   Acetyl-CoA + Tetradecanoyl-CoA (n-C14:0CoA) <-> Coenzyme A + 3-Oxohexadecanoyl-CoA  (cytoplasm)
   Genes: DC74_3526 or DC74_6063 or DC74_2809 or DC74_5533 or DC74_6070 or DC74_6741 or DC74_7430 or DC74_3526 or DC74_6063 or DC74_2809 or DC74_5533 or DC74_6070 or DC74_7430

26. 3-hydroxyacyl-CoA dehydrogenase (3-oxohexadecanoyl-CoA), EC 1.1.1.211, 1.1.1.35
   H+ + 3-Oxohexadecanoyl-CoA + Nicotinamide adenine dinucleotide - reduced <-> Nicotinamide adenine dinucleotide + (S)-3-Hydroxyhexadecanoyl-CoA  (cytoplasm)
   Genes: DC74_2044 or DC74_4161 or DC74_6489 or DC74_6742 or DC74_8036 or DC74_5521 or DC74_6062

27. 3-hydroxyacyl-CoA dehydratase (3-hydroxyhexadecanoyl-CoA), EC 4.2.1.17, 4.2.1.74
   (S)-3-Hydroxyhexadecanoyl-CoA <-> H2O + trans-Hexadec-2-enoyl-CoA  (cytoplasm)
   Genes: DC74_2044 or DC74_4161 or DC74_6489 or DC74_6742 or DC74_8036 or DC74_5521 or DC74_6062

28. acyl-CoA dehydrogenase (hexadecanoyl-CoA), EC 1.3.3.6, 1.3.8.7, 1.3.8.8
   Flavin adenine dinucleotide oxidized + Palmitoyl-CoA (n-C16:0CoA) <-> trans-Hexadec-2-enoyl-CoA + Flavin adenine dinucleotide reduced  (cytoplasm)
   Genes: DC74_2190 or DC74_6483 or DC74_2173 or DC74_3256 or DC74_5779 or DC74_5987 or DC74_3493 or DC74_7293 or DC74_6740 or DC74_7101 or DC74_8038 or DC74_4854 or DC74_6808 or DC74_2240 or DC74_2190 or DC74_742 or DC74_6483 or DC74_3251 or DC74_3256 or DC74_660

29. 3-cis-2-trans-enoyl-CoA isomerase, EC 5.3.3.8
   Hexadecenoyl-CoA (n-C16:1CoA) <-> trans-Hexadec-2-enoyl-CoA  (cytoplasm)
   Genes: DC74_2044 or DC74_4161 or DC74_6489 or DC74_6742 or DC74_8036 or DC74_5521 or DC74_6062

30. acetyl-CoA carboxylase, EC 6.4.1.2
   ATP + Acetyl-CoA + Bicarbonate -> H+ + ADP + Phosphate + Malonyl-CoA  (cytoplasm)
   Genes: DC74_1643 or DC74_4853 or DC74_5105 or DC74_3254

31. Malonyl-CoA-ACP transacylase, EC 2.3.1.-, 2.3.1.0, 2.3.1.39
   acyl carrier protein + Malonyl-CoA <-> Malonyl-[acyl-carrier protein] + Coenzyme A  (cytoplasm)
   Genes: (DC74_2877 and DC74_2879) or SCO0549 or SCO1267 or SCO1272

32. beta-ketoacyl-ACP synthase, EC 2.3.1.-, 2.3.1.179, 2.3.1.180
   H+ + Malonyl-[acyl-carrier protein] + Acetyl-ACP -> acyl carrier protein + Acetoacetyl-ACP + CO2  (cytoplasm)
   Genes: DC74_6590 or DC74_622 or DC74_6012 or DC74_4644 or DC74_4642 or DC74_7144 or DC74_1544 or DC74_7576 or DC74_2880 or DC74_6590 or DC74_622 or DC74_6012 or DC74_4644 or DC74_4642 or DC74_7144 or DC74_1544 or DC74_7576 or DC74_7915 or DC74_2880 or DC74_6591

33. 2-Methyl-butanoyl-CoA-ACP transacylase
   2-Methylbutanoyl-CoA + acyl carrier protein <-> Coenzyme A + Ante-isovaleryl-ACP (ante-iso-C5:0ACP)  (cytoplasm)
   Genes: DC74_620 or DC74_5405 or DC74_2878 or (DC74_2879 and DC74_620 and DC74_5405 and DC74_2878) or SCO0549 or SCO1267 or SCO1272

34. Acetyl-CoA ACP transacylase, EC 2.3.1.-, 2.3.1.179, 2.3.1.180
   Acetyl-CoA + acyl carrier protein <-> Coenzyme A + Acetyl-ACP  (cytoplasm)
   Genes: DC74_620 or DC74_5405 or DC74_2878 or (DC74_2879 and DC74_620 and DC74_5405 and DC74_2878) or SCO0549 or SCO1267 or SCO1272

35. Butyryl-CoA-ACP transacylase
   Butanoyl-CoA + acyl carrier protein <-> Butyryl-ACP (n-C4:0ACP) + Coenzyme A  (cytoplasm)
   Genes: DC74_620 or DC74_5405 or DC74_2878 or (DC74_2879 and DC74_620 and DC74_5405 and DC74_2878) or SCO0549 or SCO1267 or SCO1272

36. Isobutiryl-CoA-ACP transacylase
   Isobutyryl-CoA + acyl carrier protein <-> Coenzyme A + Isobutyryl-ACP (iso-C4:0ACP)  (cytoplasm)
   Genes: DC74_620 or DC74_5405 or DC74_2878 or (DC74_2879 and DC74_620 and DC74_5405 and DC74_2878) or SCO0549 or SCO1267 or SCO1272

37. Isovaleryl-CoA-ACP transacylase
   acyl carrier protein + Isovaleryl-CoA <-> Coenzyme A + Isovaleryl-ACP (iso-C5:0ACP)  (cytoplasm)
   Genes: DC74_620 or DC74_5405 or DC74_2878 or (DC74_2879 and DC74_620 and DC74_5405 and DC74_2878) or SCO0549 or SCO1267 or SCO1272

38. Propionyl-CoA-ACP transacylase
   Propanoyl-CoA + acyl carrier protein <-> Propionyl-ACP (n-C3:0ACP) + Coenzyme A  (cytoplasm)
   Genes: DC74_620 or DC74_5405 or DC74_2878 or (DC74_2879 and DC74_620 and DC74_5405 and DC74_2878) or SCO0549 or SCO1267 or SCO1272

39. beta-ketoacyl-ACP synthase (2), EC 2.3.1.180
   H+ + Malonyl-[acyl-carrier protein] + Acetyl-CoA -> Coenzyme A + Acetoacetyl-ACP + CO2  (cytoplasm)
   Genes: DC74_620 or DC74_5405 or DC74_2878 or (DC74_2879 and DC74_620 and DC74_5405 and DC74_2878) or SCO0549 or SCO1267 or SCO1272

40. Malonyl-ACP decarboxylase, EC 2.3.1, 4.1.1.87
   H+ + Malonyl-[acyl-carrier protein] -> CO2 + Acetyl-ACP  (cytoplasm)
   Genes: DC74_6590 or DC74_622 or DC74_6012 or DC74_4644 or DC74_4642 or DC74_7144 or DC74_1544 or DC74_7576 or DC74_2880

41. acyl-CoA dehydrogenase (butanoyl-CoA), EC 1.3.3.6, 1.3.8.1, 1.3.8.7
   Flavin adenine dinucleotide oxidized + Butanoyl-CoA <-> Crotonoyl-CoA + Flavin adenine dinucleotide reduced  (cytoplasm)
   Genes: DC74_2190 or DC74_6483 or DC74_2173 or DC74_3256 or DC74_5779 or DC74_5987 or DC74_3493 or DC74_7293 or DC74_6740 or DC74_7101 or DC74_8038 or DC74_4854 or DC74_6808 or DC74_2240 or DC74_2190 or DC74_742 or DC74_6483 or DC74_3251 or DC74_3256 or DC74_660

42. acyl-CoA dehydrogenase (octadecanoyl-CoA)
   Flavin adenine dinucleotide oxidized + Stearoyl-CoA (n-C18:0CoA) <-> Flavin adenine dinucleotide reduced + trans-Octadec-2-enoyl-CoA  (cytoplasm)
   Genes: DC74_2190 or DC74_6483 or DC74_2173 or DC74_3256 or DC74_5779 or DC74_5987 or DC74_3493 or DC74_7293 or DC74_6740 or DC74_7101 or DC74_8038 or DC74_4854 or DC74_6808 or DC74_2240 or DC74_2190 or DC74_742 or DC74_6483 or DC74_3251 or DC74_3256 or DC74_660

43. 3-cis-2-trans-enoyl-CoA isomerase, EC 5.3.3.8
   Octadecenoyl-CoA (n-C18:1CoA) <-> trans-Octadec-2-enoyl-CoA  (cytoplasm)
   Genes: DC74_2044 or DC74_4161 or DC74_6489 or DC74_6742 or DC74_8036 or DC74_5521 or DC74_6062

44. 3-hydroxyacyl-CoA dehydratase (3-hydroxyoctadecanoyl-CoA), EC 4.2.1.134, 4.2.1.17
   (S)-3-Hydroxyoctadecanoyl-CoA <-> trans-Octadec-2-enoyl-CoA + H2O  (cytoplasm)
   Genes: DC74_2044 or DC74_4161 or DC74_6489 or DC74_6742 or DC74_8036 or DC74_5521 or DC74_6062

45. 3-hydroxyacyl-CoA dehydrogenase (3-oxooctadecanoyl-CoA), EC 1.1.1.35
   H+ + Nicotinamide adenine dinucleotide - reduced + 3-Oxooctadecanoyl-CoA <-> Nicotinamide adenine dinucleotide + (S)-3-Hydroxyoctadecanoyl-CoA  (cytoplasm)
   Genes: DC74_2044 or DC74_4161 or DC74_6489 or DC74_6742 or DC74_8036 or DC74_5521 or DC74_6062